palmitoleate biosynthesis I (from (5Z)-dodec-5-enoate) in an organism or community that the file does not name
Subsystem of Oscillatoria-nigro-viridis (paromita98/RECONSTRUCTION-OF-GENOME-SCALE-METABOLIC-MODEL), a genome-scale metabolic model of an organism or community that the file does not name. It holds 63 reactions and 7 genes.

- H+ + NADH + (2E)-Dodecenoyl-[acp] => NAD + Dodecanoyl-ACP in the cytosol. Dodecanoyl-[acyl-carrier protein]:malonyl-CoA C-acyltransferase(decarboxylating, oxoacyl- and enoyl-reducing) (EC 1.3.1.9), encoded by NC_019729_1_6474350_6475123.
- H+ + Dodecanoyl-ACP + Malonyl-acyl-carrierprotein- => CO2 + 3-oxotetradecanoyl-acp + ACP in the cytosol. dodecanoyl-[acyl-carrier-protein]:malonyl-[acyl-carrier-protein] C-acyltransferase (decarboxylating) (EC 2.3.1.179, 2.3.1.41), encoded by NC_019729_1_1586408_1585446 or NC_019729_1_2585657_2584425.
- NADP + HMA <=> H+ + NADPH + 3-oxotetradecanoyl-acp in the cytosol. (3R)-3-Hydroxytetradecanoyl-[acyl-carrier-protein]:NADP+ oxidoreductase (EC 1.1.1.100), encoded by NC_019729_1_5991092_5991823.
- H2O + Dodecanoyl-ACP => H+ + ACP + ddca in the cytosol. Dodecanoyl-[acyl-carrier-protein] hydrolase (EC 3.1.2.21), encoded by NC_019729_1_3265960_3268197 or NC_019729_1_4676274_4674046 or NC_019763_1_259536_257080.
- (R)-3-Hydroxybutanoyl-[acyl-carrier protein] => H2O + But-2-enoyl-[acyl-carrier protein] in the cytosol. (3R)-3-Hydroxybutanoyl-[acyl-carrier-protein] hydro-lyase (EC 4.2.1.59, 4.2.1.58, 4.2.1.60, 4.2.1.61), no gene assigned.
- H+ + NADH + But-2-enoyl-[acyl-carrier protein] => NAD + Butyryl-ACP in the cytosol. Butyryl-[acyl-carrier protein]:malonyl-CoA C-acyltransferase(decarboxylating, oxoacyl- and enoyl-reducing) (EC 1.3.1.9), encoded by NC_019729_1_6474350_6475123.
- H+ + Butyryl-ACP + Malonyl-acyl-carrierprotein- => CO2 + 3-Oxohexanoyl-[acp] + ACP in the cytosol. butyryl-[acyl-carrier protein]:malonyl-[acyl-carrier-protein] C-acyltransferase (decarboxylating) (EC 2.3.1.179, 2.3.1.41), encoded by NC_019729_1_1586408_1585446 or NC_019729_1_2585657_2584425.
- NADP + D-3-Hydroxyhexanoyl-[acp] <=> H+ + NADPH + 3-Oxohexanoyl-[acp] in the cytosol. (3R)-3-Hydroxyhexanoyl-[acyl-carrier-protein]:NADP+ oxidoreductase (EC 1.1.1.100), encoded by NC_019729_1_5991092_5991823.
- (R)-3-Hydroxyacyl-[acyl-carrier protein] <=> H2O + But-2-enoyl-[acyl-carrier protein] in the cytosol. 3-hydroxyacyl-[acyl-carrier-protein] dehydratase (n-C4:0) (EC 4.2.1.59, 4.2.1.58, 4.2.1.60, 4.2.1.61), no gene assigned.
- D-3-Hydroxyhexanoyl-[acp] <=> H2O + (2E)-Hexenoyl-[acp] in the cytosol. (3R)-3-Hydroxybutanoyl-[acyl-carrier-protein] hydro-lyase (EC 2.3.1.86), no gene assigned.
- H+ + NADH + (2E)-Hexenoyl-[acp] => NAD + Hexanoyl-ACP in the cytosol. Hexanoyl-[acyl-carrier protein]:malonyl-CoA C-acyltransferase(decarboxylating, oxoacyl- and enoyl-reducing) (EC 1.3.1.9), encoded by NC_019729_1_6474350_6475123.
- H+ + Hexanoyl-ACP + Malonyl-acyl-carrierprotein- => CO2 + 3-oxooctanoyl-acp + ACP in the cytosol. hexanoyl-[acyl-carrier protein]:malonyl-[acyl-carrier-protein] C-acyltransferase (decarboxylating) (EC 2.3.1.179, 2.3.1.41), encoded by NC_019729_1_1586408_1585446 or NC_019729_1_2585657_2584425.
- NADP + (R)-3-Hydroxyoctanoyl-[acyl-carrier protein] <=> H+ + NADPH + 3-oxooctanoyl-acp in the cytosol. (3R)-3-Hydroxyoctanoyl-[acyl-carrier-protein]:NADP+ oxidoreductase (EC 1.1.1.100), encoded by NC_019729_1_5991092_5991823.
- R-3-hydroxypalmitoyl-acyl-carrierprotein- <=> H2O + (2E)-Hexadecenoyl-[acp] in the cytosol. (3R)-3-Hydroxypalmitoyl-[acyl-carrier-protein] hydro-lyase (EC 2.3.1.86), no gene assigned.
- H+ + NADH + (2E)-Hexadecenoyl-[acp] => NAD + hexadecanoyl-acp in the cytosol. Hexadecanoyl-[acyl-carrier protein]:malonyl-CoA C-acyltransferase(decarboxylating, oxoacyl- and enoyl-reducing) (EC 1.3.1.9), encoded by NC_019729_1_6474350_6475123.
- H+ + NADH + (2E)-Hexadecenoyl-[acp] => NAD + Palmitoyl-ACP in the cytosol. trans hexadecenoyl-[acp] reductase (EC 1.3.1.9), encoded by NC_019729_1_6474350_6475123.
- H+ + Malonyl-acyl-carrierprotein- + Palmitoyl-ACP => CO2 + ACP + 3-Oxooctadecanoyl-[acyl-carrier protein] in the cytosol. 3-oxoacyl-[acyl-carrier-protein] synthase (n-C18:0) (EC 2.3.1.179, 2.3.1.41), encoded by NC_019729_1_2585657_2584425.
- H+ + NADPH + 3-Oxooctadecanoyl-[acyl-carrier protein] <=> NADP + R-3-Hydroxyoctadecanoyl-acyl-carrierprotein- in the cytosol. 3-oxoacyl-[acyl-carrier-protein] reductase (n-C18:0) (EC 1.1.1.100), encoded by NC_019729_1_5991092_5991823.
- R-3-Hydroxyoctadecanoyl-acyl-carrierprotein- => H2O + trans-octadec-2-enoyl-[acyl-carrier protein] in the cytosol. 3-hydroxyacyl-[acyl-carrier-protein] dehydratase (n-C18:0) (EC 4.2.1.59, 4.2.1.58, 4.2.1.60, 4.2.1.61), no gene assigned.
- (R)-3-Hydroxyoctanoyl-[acyl-carrier protein] => H2O + (2E)-Octenoyl-[acp] in the cytosol. (3R)-3-Hydroxybutanoyl-[acyl-carrier-protein] hydro-lyase (EC 2.3.1.86), no gene assigned.
- H+ + NADH + (2E)-Octenoyl-[acp] => NAD + Octanoyl-ACP in the cytosol. Octanoyl-[acyl-carrier protein]:malonyl-CoA C-acyltransferase(decarboxylating, oxoacyl- and enoyl-reducing) (EC 1.3.1.9), encoded by NC_019729_1_6474350_6475123.
- H+ + Octanoyl-ACP + Malonyl-acyl-carrierprotein- => CO2 + 3-oxodecanoyl-acp + ACP in the cytosol. Octanoyl-[acyl-carrier protein]:malonyl-[acyl-carrier-protein] C-acyltransferase (decarboxylating) (EC 2.3.1.179, 2.3.1.41), encoded by NC_019729_1_1586408_1585446 or NC_019729_1_2585657_2584425.
- H+ + NADPH + 3-oxodecanoyl-acp => NADP + (R)-3-Hydroxydecanoyl-[acyl-carrier protein] in the cytosol. (3R)-3-Hydroxydecanoyl-[acyl-carrier-protein]:NADP+ oxidoreductase (EC 1.1.1.100), encoded by NC_019729_1_5991092_5991823.
- (R)-3-Hydroxydecanoyl-[acyl-carrier protein] <=> H2O + (2E)-Decenoyl-[acp] in the cytosol. (3R)-3-Hydroxybutanoyl-[acyl-carrier-protein] hydro-lyase (EC 2.3.1.86), no gene assigned.
- H+ + NADH + (2E)-Decenoyl-[acp] => NAD + Decanoyl-ACP in the cytosol. Decanoyl-[acyl-carrier protein]:malonyl-CoA C-acyltransferase(decarboxylating, oxoacyl- and enoyl-reducing) (EC 1.3.1.9), encoded by NC_019729_1_6474350_6475123.
- H+ + Decanoyl-ACP + Malonyl-acyl-carrierprotein- => CO2 + 3-oxododecanoyl-acp + ACP in the cytosol. Decanoyl-[acyl-carrier protein]:malonyl-[acyl-carrier-protein] C-acyltransferase (decarboxylating) (EC 2.3.1.179, 2.3.1.41), encoded by NC_019729_1_1586408_1585446 or NC_019729_1_2585657_2584425.
- NADP + D-3-Hydroxydodecanoyl-[acp] <=> H+ + NADPH + 3-oxododecanoyl-acp in the cytosol. (3R)-3-Hydroxydodecanoyl-[acyl-carrier-protein]:NADP+ oxidoreductase (EC 1.1.1.100), encoded by NC_019729_1_5991092_5991823.
- H2O + Decanoyl-ACP => H+ + ACP + Decanoate in the cytosol. fatty-acyl-ACP hydrolase (EC 3.1.2.14), no gene assigned.
- H2O + Octanoyl-ACP => H+ + ACP + octanoate in the cytosol. fatty-acyl-ACP hydrolase (EC 3.1.2.14), no gene assigned.
- HMA <=> H2O + (2E)-Tetradecenoyl-[acp] in the cytosol. (3R)-3-Hydroxypalmitoyl-[acyl-carrier-protein] hydro-lyase (EC 2.3.1.86), no gene assigned.
- H+ + NADH + (2E)-Tetradecenoyl-[acp] => NAD + Myristoyl-ACP in the cytosol. Tetradecanoyl-[acyl-carrier protein]:malonyl-CoA C-acyltransferase(decarboxylating, oxoacyl- and enoyl-reducing) (EC 1.3.1.9), encoded by NC_019729_1_6474350_6475123.
- H+ + Myristoyl-ACP + Malonyl-acyl-carrierprotein- => CO2 + 3-oxohexadecanoyl-acp + ACP in the cytosol. Tetradecanoyl-[acyl-carrier protein]:malonyl-[acyl-carrier-protein] C-acyltransferase (decarboxylating) (EC 2.3.1.179, 2.3.1.41), encoded by NC_019729_1_1586408_1585446 or NC_019729_1_2585657_2584425.
- NADP + R-3-hydroxypalmitoyl-acyl-carrierprotein- <=> H+ + NADPH + 3-oxohexadecanoyl-acp in the cytosol. (3R)-3-Hydroxypalmitoyl-[acyl-carrier-protein]:NADP+ oxidoreductase (EC 1.1.1.100), encoded by NC_019729_1_5991092_5991823.
- H2O + Myristoyl-ACP => H+ + ACP + Myristic acid in the cytosol. fatty-acyl-ACP hydrolase (EC 3.1.2.14), no gene assigned.
- NADP + (R)-3-Hydroxybutanoyl-[acyl-carrier protein] <=> H+ + NADPH + Acetoacetyl-ACP in the cytosol. (3R)-3-Hydroxybutanoyl-[acyl-carrier protein]:NADP+ oxidoreductase (EC 1.1.1.100), encoded by NC_019729_1_5991092_5991823.
- H+ + NADH + trans-2,3-Dehydroacyl-[acyl-carrier protein] => NAD + Acyl-[acyl-carrier protein] in the cytosol. acyl-[acyl-carrier-protein]:NAD+ oxidoreductase (EC 1.3.1.9), encoded by NC_019729_1_6474350_6475123.
- R-3-hydroxypalmitoyl-acyl-carrierprotein- <=> H2O + 2-Hexadecenoyl-[acyl-carrier protein] in the cytosol. (3R)-3-Hydroxypalmitoyl-[acyl-carrier protein] hydro-lyase (EC 4.2.1.59, 4.2.1.58, 4.2.1.60, 4.2.1.61), no gene assigned.
- H+ + NADH + (2E)-Octadecenoyl-[acp] => NAD + Stearoyl-[acyl-carrier protein] in the cytosol. rxn07579 (EC 1.3.1.9), encoded by NC_019729_1_6474350_6475123.
- H2O + Stearoyl-[acyl-carrier protein] => H+ + ACP + ocdca in the cytosol. RXN-9548 (EC 3.1.2.14), no gene assigned.
- H+ + Malonyl-acyl-carrierprotein- + cis-dec-3-enoyl-[acyl-carrier protein] => CO2 + ACP + 3-oxo-cis-dodec-5-enoyl-[acyl-carrier protein] in the cytosol. 3-oxoacyl-[acyl-carrier-protein] synthase (n-C12:1) (EC 2.3.1.179, 2.3.1.41), encoded by NC_019729_1_2585657_2584425.
- H+ + NADPH + 3-oxo-cis-dodec-5-enoyl-[acyl-carrier protein] <=> NADP + (R)-3-hydroxy-cis-dodec-5-enoyl-[acyl-carrier protein] in the cytosol. 3-oxoacyl-[acyl-carrier-protein] reductase (n-C12:1) (EC 1.1.1.100), encoded by NC_019729_1_5991092_5991823.
- (R)-3-hydroxy-cis-dodec-5-enoyl-[acyl-carrier protein] => H2O + trans-3-cis-5-dodecenoyl-[acyl-carrier protein] in the cytosol. 3-hydroxyacyl-[acyl-carrier-protein] dehydratase (n-C12:1) (EC 4.2.1.59, 4.2.1.58, 4.2.1.60, 4.2.1.61), no gene assigned.
- H+ + NADH + trans-3-cis-5-dodecenoyl-[acyl-carrier protein] <=> NAD + cis-dodec-5-enoyl-[acyl-carrier protein] in the cytosol. enoyl-[acyl-carrier-protein] reductase (NADH) (n-C12:1) (EC 1.3.1.9), encoded by NC_019729_1_6474350_6475123.
- H+ + Malonyl-acyl-carrierprotein- + cis-dodec-5-enoyl-[acyl-carrier protein] => CO2 + ACP + 3-oxo-cis-myristol-7-eoyl-[acyl-carrier protein] in the cytosol. 3-oxoacyl-[acyl-carrier-protein] synthase (n-C14:1) (EC 2.3.1.179, 2.3.1.41), encoded by NC_019729_1_2585657_2584425.
- H+ + NADPH + 3-oxo-cis-myristol-7-eoyl-[acyl-carrier protein] <=> NADP + (R)-3-hydroxy-cis-myristol-7-eoyl-[acyl-carrier protein] in the cytosol. 3-oxoacyl-[acyl-carrier-protein] reductase (n-C14:1) (EC 1.1.1.100), encoded by NC_019729_1_5991092_5991823.
- (R)-3-hydroxy-cis-myristol-7-eoyl-[acyl-carrier protein] => H2O + trans-3-cis-7-myristoleoyl-[acyl-carrier protein] in the cytosol. 3-hydroxyacyl-[acyl-carrier-protein] dehydratase (n-C14:1) (EC 4.2.1.59, 4.2.1.58, 4.2.1.60, 4.2.1.61), no gene assigned.
- H+ + NADH + trans-3-cis-7-myristoleoyl-[acyl-carrier protein] <=> NAD + Tetradecenoyl-ACP in the cytosol. enoyl-[acyl-carrier-protein] reductase (NADH) (n-C14:1) (EC 1.3.1.9), encoded by NC_019729_1_6474350_6475123.
- H+ + Malonyl-acyl-carrierprotein- + Tetradecenoyl-ACP => CO2 + ACP + 3-oxo-cis-palm-9-eoyl-[acyl-carrier protein] in the cytosol. 3-oxoacyl-[acyl-carrier-protein] synthase (n-C16:1) (EC 2.3.1.179, 2.3.1.41), encoded by NC_019729_1_2585657_2584425.
- H+ + NADPH + 3-oxo-cis-palm-9-eoyl-[acyl-carrier protein] <=> NADP + (R)-3-hydroxy-cis-palm-9-eoyl-[acyl-carrier protein] in the cytosol. 3-oxoacyl-[acyl-carrier-protein] reductase (n-C16:1) (EC 1.1.1.100), encoded by NC_019729_1_5991092_5991823.
- (R)-3-hydroxy-cis-palm-9-eoyl-[acyl-carrier protein] => H2O + trans-3-cis-9-palmitoleoyl-[acyl-carrier protein] in the cytosol. 3-hydroxyacyl-[acyl-carrier-protein] dehydratase (n-C16:1) (EC 4.2.1.59, 4.2.1.58, 4.2.1.60, 4.2.1.61), no gene assigned.
- H+ + NADH + trans-3-cis-9-palmitoleoyl-[acyl-carrier protein] <=> NAD + Hexadecenoyl-ACP in the cytosol. enoyl-[acyl-carrier-protein] reductase (NADH) (n-C16:1) (EC 1.3.1.9), encoded by NC_019729_1_6474350_6475123.
- H+ + Malonyl-acyl-carrierprotein- + Hexadecenoyl-ACP => CO2 + ACP + 3-oxo-cis-vacc-11-enoyl-[acyl-carrier protein] in the cytosol. 3-oxoacyl-[acyl-carrier-protein] synthase (n-C18:1) (EC 2.3.1.179, 2.3.1.41), encoded by NC_019729_1_2585657_2584425.
- H+ + NADPH + 3-oxo-cis-vacc-11-enoyl-[acyl-carrier protein] <=> NADP + (R)-3-hydroxy-cis-vacc-11-enoyl-[acyl-carrier protein] in the cytosol. 3-oxoacyl-[acyl-carrier-protein] reductase (n-C18:1) (EC 1.1.1.100), encoded by NC_019729_1_5991092_5991823.
- (R)-3-hydroxy-cis-vacc-11-enoyl-[acyl-carrier protein] => H2O + trans-3-cis-11-vacceoyl-[acyl-carrier protein] in the cytosol. 3-hydroxyacyl-[acyl-carrier-protein] dehydratase (n-C18:1) (EC 4.2.1.59, 4.2.1.58, 4.2.1.60, 4.2.1.61), no gene assigned.
- H+ + NADH + trans-3-cis-11-vacceoyl-[acyl-carrier protein] <=> NAD + Octadecenoyl-ACP in the cytosol. enoyl-[acyl-carrier-protein] reductase (NADH) (n-C18:1) (EC 1.3.1.9), encoded by NC_019729_1_6474350_6475123.
- H2O + Octadecanoyl-ACP => H+ + ACP + ocdca in the cytosol. fatty-acyl-ACP hydrolase (EC 3.1.2.14), no gene assigned.
- 12 H+ + 8 NADPH + 4 Malonyl-acyl-carrierprotein- + Iso-C6:0 ACP => 4 H2O + 4 CO2 + 8 NADP + 4 ACP + Iso-C14:0 ACP in the cytosol. b-ketoacyl synthetase (Iso-C14:0) (EC 2.3.1.179, 2.3.1.41), encoded by NC_019729_1_2585657_2584425.
- 12 H+ + 8 NADPH + 4 Malonyl-acyl-carrierprotein- + Iso-C7:0 ACP => 4 H2O + 4 CO2 + 8 NADP + 4 ACP + iso-C15:0 ACP in the cytosol. b-ketoacyl synthetase (Iso-C15:0) (EC 2.3.1.179, 2.3.1.41), encoded by NC_019729_1_2585657_2584425.
- 15 H+ + 10 NADPH + 5 Malonyl-acyl-carrierprotein- + Fatty Acid (n-C5:0 ACP) => 5 H2O + 5 CO2 + 10 NADP + 5 ACP + pentadecanoyl-ACP (n-C15:0ACP) in the cytosol. b-ketoacyl synthetase (C15:0) (EC 2.3.1.179, 2.3.1.41), encoded by NC_019729_1_2585657_2584425.
- 15 H+ + 10 NADPH + 5 Malonyl-acyl-carrierprotein- + Iso-C6:0 ACP => 5 H2O + 5 CO2 + 10 NADP + 5 ACP + Iso-C16:0 ACP in the cytosol. b-ketoacyl synthetase (Iso-C16:0) (EC 2.3.1.179, 2.3.1.41), encoded by NC_019729_1_2585657_2584425.
- 18 H+ + 12 NADPH + 6 Malonyl-acyl-carrierprotein- + Fatty Acid (n-C5:0 ACP) => 6 H2O + 6 CO2 + 12 NADP + 6 ACP + heptadecanoyl-ACP (n-C17:0ACP) in the cytosol. b-ketoacyl synthetase (C17:0) (EC 2.3.1.179, 2.3.1.41), encoded by NC_019729_1_2585657_2584425.
- H+ + Malonyl-acyl-carrierprotein- => CO2 + Acetyl-ACP in the cytosol. MALONYL-ACPDECARBOX-RXN (EC 2.3.1.179, 2.3.1.41), encoded by NC_019729_1_2585657_2584425.
- H+ + Malonyl-acyl-carrierprotein- + Acetyl-ACP => CO2 + Acetoacetyl-ACP + ACP in the cytosol. Acyl-[acyl-carrier-protein]:malonyl-[acyl-carrier-protein] C-acyltransferase (decarboxylating) (EC 2.3.1.179, 2.3.1.41), encoded by NC_019729_1_1586408_1585446 or NC_019729_1_2585657_2584425.